Pyruvate metabolism in Staphylococcus aureus M0999
Subsystem of AGORA2 Staphylococcus aureus M0999, a genome-scale metabolic model of Staphylococcus aureus M0999, version 2.01. It holds 22 reactions and 26 genes.

reaction | equation | compartment | EC | gene rule | PMID
AACGLYDH: aldehyde dehydrogenase (aminoacetaldehyde, nad[c]) | Aminoacetaldehyde + Water + Nicotinamide adenine dinucleotide <-> Glycine + 2 proton + Nicotinamide adenine dinucleotide - reduced | cytosol | 1.2.1.3 | U3Y_RS13385 or U3Y_RS14280 | -
ACTD: acetoin dehydrogenase | (R)-Acetoin + Nicotinamide adenine dinucleotide -> Diacetyl + proton + Nicotinamide adenine dinucleotide - reduced | cytosol | 1.1.1.5 | U3Y_RS04405 | -
AKGS: 2-Oxogluterate synthase | Carbon dioxide + Nicotinamide adenine dinucleotide - reduced + Succinyl-CoA -> 2-Oxoglutarate + Coenzyme A + Nicotinamide adenine dinucleotide | cytosol | 1.2.4.2, 1.8.1.4, 2.3.1.61 | U3Y_RS10655 or U3Y_RS10650 | -
ALCD19: alcohol dehydrogenase (glycerol) | D-Glyceraldehyde + proton + Nicotinamide adenine dinucleotide - reduced <-> Glycerol + Nicotinamide adenine dinucleotide | cytosol | 1.1.1.1 | U3Y_RS04515 or U3Y_RS06780 | -
DHAPT: Dihydroxyacetone phosphotransferase | glycerone + Phosphoenolpyruvate -> Dihydroxyacetone phosphate + Pyruvate | cytosol | 2.7.1.121 | U3Y_RS07005 or U3Y_RS07005 or U3Y_RS07000 or U3Y_RS06995 | -
LDH_D: D-Lactate Dehydrogenase | D-lactate + Nicotinamide adenine dinucleotide <-> proton + Nicotinamide adenine dinucleotide - reduced + Pyruvate | cytosol | 1.1.1.28 | U3Y_RS16250 or U3Y_RS16430 | -
PFL: pyruvate formate lyase | Coenzyme A + Pyruvate -> Acetyl-CoA + Formate | cytosol | 2.3.1.54 | U3Y_RS04895 or U3Y_RS04900 | -
ACALD: acetaldehyde dehydrogenase (acetylating) | Acetaldehyde + Coenzyme A + Nicotinamide adenine dinucleotide <-> Acetyl-CoA + proton + Nicotinamide adenine dinucleotide - reduced | cytosol | 1.2.1.10 | U3Y_RS04515 | -
ACCOACL: Acetyl-CoA:carbon-dioxide ligase (ADP-forming) | Acetyl-CoA + Carboxybiotin-carboxyl-carrier protein -> Holocarboxylase (biotin covalent bound to Lys residue of apoC) + Malonyl-CoA | cytosol | 6.4.1.2 | U3Y_RS12040 and U3Y_RS12035 | -
PTAr: phosphotransacetylase | Acetyl-CoA + hydrogenphosphate <-> Acetyl phosphate + Coenzyme A | cytosol | 2.3.1.8 | U3Y_RS06695 | -
ACKr: acetate kinase | Acetate + ATP <-> Acetyl phosphate + ADP | cytosol | 2.7.2.1 | U3Y_RS12090 | -
ACYP_2: acylphosphatase (2) | Acetyl phosphate + Water -> Acetate + proton + hydrogenphosphate | cytosol | 3.6.1.7 | U3Y_RS10610 | -
POX: pyruvate oxidase | Water + Pyruvate + Ubiquinone-8 -> Acetate + Carbon dioxide + Ubiquinol-8 | cytosol | 1.2.2.2 | U3Y_RS16330 or U3Y_RS16330 | -
PYRDC: pyruvate decarboxylase | proton + Pyruvate -> Acetaldehyde + Carbon dioxide | cytosol | 4.1.1.1 | U3Y_RS04710 | -
GLYOX: Hydroxyacylglutathione Hydrolase | Water + (R)-S-lactoylglutathionate(1-) -> Reduced glutathione + proton + D-lactate | cytosol | 3.1.2.6 | U3Y_RS11290 | -
D_LACD: D-Lactate dehydrogenase irreversible | 2 Ferricytochrome c + D-lactate -> 2 Ferrocytochrome C + 2 proton + Pyruvate | cytosol | 1.1.2.4, 1.1.2.5 | U3Y_RS16250 or U3Y_RS16430 | -
LDH_D2: D-lactate dehydrogenase | D-lactate + Ubiquinone-8 -> Pyruvate + Ubiquinol-8 | cytosol | 1.1.2.4 | U3Y_RS16430 or U3Y_RS16250 | -
LCADi: Lactaldehyde Dehydrogenase | Water + (S)-lactaldehyde + Nicotinamide adenine dinucleotide -> 2 proton + L-lactate + Nicotinamide adenine dinucleotide - reduced | cytosol | 1.2.1.22 | U3Y_RS04610 | -
L_LACD: L-Lactate dehydrogenase, irreversible | 2 Ferricytochrome c + L-lactate -> 2 Ferrocytochrome C + 2 proton + Pyruvate | cytosol | - | U3Y_RS16645 or U3Y_RS04970 | -
L_LACD2: L-Lactate dehydrogenase (ubiquinone) | L-lactate + Ubiquinone-8 -> Pyruvate + Ubiquinol-8 | cytosol | 1.1.2.3 | U3Y_RS16645 or U3Y_RS04970 | -
L_LACD3: L-Lactate dehydrogenase (menaquinone) | L-lactate + Menaquinone 8 -> Menaquinol 8 + Pyruvate | cytosol | 1.1.2.3 | U3Y_RS04970 or U3Y_RS16645 | -
ME2: Malic Enzyme (NADP) | L-malate + Nicotinamide adenine dinucleotide phosphate -> Carbon dioxide + Nicotinamide adenine dinucleotide phosphate - reduced + Pyruvate | cytosol | 1.1.1.40 | U3Y_RS12045 | -